One subsystem of AGORA2 Bacillus cereus HuB5 5, a genome-scale metabolic model of Bacillus cereus HuB5 5, version 2.01: 5 reactions and 6 genes.

- CMP-N-acetyl-beta-neuraminate(2-) + alpha-N-acetylneuraminosyl-(2->3)-beta-D-galactosyl-(1->4)-beta-D-glucosylceramide(1-) ⇌ CMP + GD3 + H+ in the cytosol. CMP-N-acetylneuraminate:alpha-N-acetylneuraminyl-2,3-beta-D-galactoside alpha-2,8-N-acetylneuraminyltransferase, encoded by IGO_RS19650.
- alpha-N-Acetylneuraminyl-2,3-beta-D-galactosyl-R + CMP-N-acetyl-beta-neuraminate(2-) ⇌ alpha-N-Acetylneuraminyl-2,8-alpha-N-acetylneuraminyl-2,3-beta-D- galactosyl-R + CMP + H+ in the cytosol. CMP-N-acetylneuraminate:alpha-N-acetylneuraminyl-2,3-beta-D-galactoside alpha-2,8-N-acetylneuraminyltransferase, encoded by IGO_RS19650.
- N-acetylneuraminate + GT1b ⇌ GQ1 + H2O in the cytosol. Acylneuraminyl hydrolase, encoded by IGO_RS13780 or IGO_RS04165.
- N-acetylneuraminate + D-galactosyl-N-acylsphingosine + H+ ⇌ N-Acetylneuraminyl-Galactosylceramide + H2O in the cytosol. Acylneuraminyl hydrolase, encoded by IGO_RS04165 or IGO_RS13780.
- ganglioside GM1 + H2O ⇌ N-Acetyl-D-galactosaminyl-1,4-beta-N-acetylneuraminyl-2,3-alpha-D- galactosyl-1,4-beta-D-glucosylceramide + D-Galactose in the cytosol. D-Galactosyl-N-acetyl-D-galactosaminyl-(N-acetylneuraminyl)-D- galactosyl-D-glucosylceramide galactohydrolase, encoded by IGO_RS09625 or IGO_RS00985 or IGO_RS01010.

Genes: IGO_RS19650, IGO_RS13780, IGO_RS04165, IGO_RS09625, IGO_RS00985, IGO_RS01010

Subsystem: N-glycan degradation